AGORA2 Streptococcus pneumoniae GA44386: Phenylalanine metabolism
Organism: Streptococcus pneumoniae GA44386
11 reactions and 12 genes.

1. 3-deoxy-D-arabino-heptulosonate 7-phosphate synthetase, EC 4.1.2.15
   D-Erythrose 4-phosphate + Water + Phosphoenolpyruvate → 2-Dehydro-3-deoxy-D-arabino-heptonate 7-phosphate + hydrogenphosphate  (cytosol)
   Genes: unknown gene and (CN34_RS11520 or CN34_RS11525) and unknown gene
   MetaNetX MNXR1486

2. 3-dehydroquinate synthase, EC 4.2.3.4
   2-Dehydro-3-deoxy-D-arabino-heptonate 7-phosphate → 3-Dehydroquinate + hydrogenphosphate  (cytosol)
   Genes: CN34_RS10030
   MetaNetX MNXR1594

3. 3-dehydroquinate dehydratase, irreversible, EC 4.2.1.10
   3-Dehydroquinate → 3-Dehydroshikimate + Water  (cytosol)
   Genes: CN34_RS10040
   MetaNetX MNXR55233

4. shikimate dehydrogenase, EC 1.1.1.25
   3-Dehydroshikimate + proton + Nicotinamide adenine dinucleotide phosphate - reduced ⇌ Nicotinamide adenine dinucleotide phosphate + Shikimate  (cytosol)
   Genes: CN34_RS10035
   MetaNetX MNXR55917

5. shikimate kinase, EC 2.7.1.71
   ATP + Shikimate → ADP + proton + Shikimate 5-phosphate  (cytosol)
   Genes: 760824.3.1371_1.peg
   MetaNetX MNXR4842

6. 3-phosphoshikimate 1-carboxyvinyltransferase, EC 2.5.1.19
   Phosphoenolpyruvate + Shikimate 5-phosphate ⇌ 5-O-(1-Carboxyvinyl)-3-phosphoshikimate + hydrogenphosphate  (cytosol)
   Genes: 760824.3.1372_6.peg
   MetaNetX MNXR4464

7. chorismate synthase, EC 4.2.3.5
   5-O-(1-Carboxyvinyl)-3-phosphoshikimate → chorismate + hydrogenphosphate  (cytosol)
   Genes: 760824.3.1375_9.peg
   MetaNetX MNXR1160

8. chorismate mutase, EC 5.4.99.5
   chorismate → Prephenate  (cytosol)
   Genes: 760824.3.930_10.peg
   MetaNetX MNXR1159

9. L-arogenate:2-oxoglutarate aminotransferase, EC 2.6.1.57
   L-Arogenate + Oxaloacetate ⇌ L-aspartate + Prephenate  (cytosol)
   Genes: 760824.3.1527_21.peg or 760824.3.35_18.peg
   MetaNetX MNXR8691

10. prephenate dehydratase, EC 4.2.1.51
   proton + Prephenate → Carbon dioxide + Water + keto-phenylpyruvate  (cytosol)
   Genes: 760824.3.1370_13.peg
   MetaNetX MNXR4404

11. Phenylalanine Transaminase, EC 2.6.1.1, 2.6.1.42, 2.6.1.5, 2.6.1.57, 2.6.1.58, 2.6.1.9
   2-Oxoglutarate + L-phenylalanine ⇌ L-glutamate + keto-phenylpyruvate  (cytosol)
   Genes: 760824.3.1527_21.peg or 760824.3.35_18.peg
   Rhea 25155; KEGG R00694; MetaNetX MNXR102631

Genes: 760824.3.930_10.peg, 760824.3.1375_9.peg, CN34_RS11520, CN34_RS11525, CN34_RS10030, CN34_RS10040, 760824.3.1527_21.peg, 760824.3.35_18.peg, 760824.3.1370_13.peg, 760824.3.1372_6.peg, CN34_RS10035, 760824.3.1371_1.peg